SRR22360836_bin.1 (ParkinsonLab/Chicken_microbiome): sucrose biosynthesis III
Organism: an organism or community that the file does not name
4 reactions and 1 gene.

- D-glucose-6-phosphate ⇌ D-fructose-6-phosphate in the cytosol. D-glucose-6-phosphate aldose-ketose-isomerase (EC 5.3.1.9), encoded by k141_91574_9779_11080.
- beta-D-Glucose 6-phosphate ⇌ D-fructose-6-phosphate in the cytosol. beta-D-Glucose 6-phosphate ketol-isomerase (EC 5.3.1.9), encoded by k141_91574_9779_11080.
- D-glucose-6-phosphate ⇌ beta-D-Glucose 6-phosphate in the cytosol. alpha-D-Glucose 6-phosphate ketol-isomerase (EC 5.3.1.9), encoded by k141_91574_9779_11080.
- 6-O-phosphonato-alpha-D-glucopyranose ⇌ 6-O-phosphonato-beta-D-fructofuranose in the cytosol. alpha-D-Glucose 6-phosphate ketol-isomerase (EC 5.3.1.9), encoded by k141_91574_9779_11080.